Phenylalanine, tyrosine and tryptophan biosynthesis in Streptococcus agalactiae NEM316
Subsystem of 211110.3 (emmamglass/PATHGENN), a genome-scale metabolic model of Streptococcus agalactiae NEM316. It holds 14 reactions and 18 genes.
The model file names no subsystems; reactions are grouped by the subsystem or pathway that their identifiers have in BiGG, VMH, KEGG or MetaCyc, so a group may be only a fragment of its pathway.
Identifiers like pfz:AV641_12280 are KEGG genes, often of other species, which seem to stand in for this genome's matching genes.

reaction | equation | compartment | EC | gene rule | PMID
L-Arogenate hydro-lyase (decarboxylating) | Pretyrosine + H+ → L-Phenylalanine + H2O + CO2 | cytosol | 4.2.1.51, 4.2.1.91 | pfz:AV641_12280 or pub:SAR11_1068 or ful:C4N20_13790 or yro:CH64_3411 or bof:FQV39_19300 or mpri:MP3633_1170 | -
Dahpsyn-Rxn.N | H2O + Phosphoenolpyruvate + D-Erythrose4-phosphate → Phosphate + DAHP | cytosol | 2.5.1.54, 4.1.2.15 | san:gbs1730 | -
3-Dehydroquinate-Synthase-Rxn.D | DAHP → 5-Dehydroquinate + Phosphate | cytosol | 4.2.3.4 | san:aroB | -
3-DEHYDROQUINATE-DEHYDRATASE-RXN | 5-Dehydroquinate ⇌ 3-Dehydroshikimate + H2O | cytosol | 4.2.1.10 | sag:SAG1379 | -
Shikimate 5-Dehydrogenase | NADP + Shikimate ⇌ NADPH + H+ + 3-Dehydroshikimate | cytosol | 1.1.1.25, 1.1.1.282 | san:gbs1724 | -
ATP:shikimate 3-phosphotransferase | Shikimate + ATP ⇌ ADP + H+ + 3-phosphoshikimate | cytosol | 2.7.1.71 | sag:SAG0631 | -
3-Phosphoshikimate 1-Carboxyvinyltransferase | 3-phosphoshikimate + Phosphoenolpyruvate → 5-O--1-Carboxyvinyl-3-phosphoshikimate + Phosphate | cytosol | 2.5.1.19 | san:aroA | -
Chorismate Synthase | 5-O--1-Carboxyvinyl-3-phosphoshikimate → Phosphate + Chorismate | cytosol | 4.2.3.5 | san:aroC | -
Chorismate Mutase | Chorismate → Prephenate | cytosol | 5.4.99.5 | sag:SAG0540 | -
Prephenate Dehydratase | Prephenate + H+ → Phenylpyruvate + H2O + CO2 | cytosol | 4.2.1.51, 4.2.1.91 | pfz:AV641_12280 or pub:SAR11_1068 or ful:C4N20_13790 or yro:CH64_3411 or bof:FQV39_19300 or mpri:MP3633_1170 | -
L-arogenate:2-oxoglutarate aminotransferase | Oxaloacetate + Pretyrosine ⇌ L-Aspartate + Prephenate | cytosol | 2.6.1.57, 2.6.1.78 | mdv:C5Q96_00430 | -
ANS | L-Glutamine + Chorismate → Pyruvate + L-Glutamate + H+ + Anthranilate | cytosol | 4.1.3.27 | san:gbs0509 or dmr:Deima_2197 | -
ANPRT | Anthranilate + PRPP → N-5-phosphoribosyl-anthranilate + PPi + H+ | cytosol | 2.4.2.18 | daa:AKL17_1428 | -
Chorismate Pyruvate-Lyase (Amino-Accepting; Anthranilate-Forming) | NH3 + Chorismate → H2O + Pyruvate + H+ + Anthranilate | cytosol | 4.1.3.27 | san:gbs0509 or dmr:Deima_2197 | -

Genes: daa:AKL17_1428, pfz:AV641_12280, pub:SAR11_1068, ful:C4N20_13790, yro:CH64_3411, bof:FQV39_19300, mpri:MP3633_1170, san:aroB, san:aroA, san:gbs1730, san:aroC, sag:SAG0540, sag:SAG0631, mdv:C5Q96_00430, san:gbs0509, dmr:Deima_2197, sag:SAG1379, san:gbs1724